A KEGG organism pathway
Organism: Devosia sp. SD17-2 (Prokaryotes > Bacteria > Alphaproteobacteria > Devosia)
Genes are placed on KEGG's reference pathway by orthology. The organism may not use every step.
Only part of this genome's gene assignments is listed here.

## Reactions
  L-Glutamate => L-Glutamyl-tRNA(Glu). tRNA(Glu) + L-Glutamate + ATP <=> L-Glutamyl-tRNA(Glu) + Diphosphate + AMP (R05578, EC 6.1.1.17). Catalysed by glutamyl-tRNA synthetase: gltX (NYQ88_10965), gltX (NYQ88_15650).

This pathway is Porphyrin metabolism - Devosia sp. SD17-2.
KEGG pathway devs00860
Class: Metabolism > Metabolism of cofactors and vitamins

Porphyrins are a group of chemical compounds with the backbone ring structure consisting of four linked pyrrole units. Metal complexes of porphyrins, as well as those of corrinoids with the one-carbon shorter ring structure, play important biological roles. They include iron-containing heme, magnesium-containing chlorophyll, nickel-containing coenzyme F430 and cobalt-containing cobamide (such as vitamin B12 coenzyme) as shown in this map.
